One subsystem of 1507806.50 (emmamglass/PATHGENN), a genome-scale metabolic model of Campylobacter fetus subsp. testudinum: 32 reactions.
The model file names no subsystems; reactions are grouped by the subsystem or pathway that their identifiers have in BiGG, VMH, KEGG or MetaCyc, so a group may be only a fragment of its pathway.

1. L-proline transport via diffusion (extracellular to periplasm)
   L-Proline [extracellular] -> L-Proline [cytosol]

2. L-tyrosine transport via diffusion (extracellular to periplasm)
   L-Tyrosine [extracellular] -> L-Tyrosine [cytosol]

3. L-arginine transport via diffusion (extracellular to periplasm)
   L-Arginine [extracellular] -> L-Arginine [cytosol]

4. Nicotinamide Transport
   Nicotinamide [extracellular] -> Nicotinamide [cytosol]

5. Folate Transport (Plasma Membrane)
   Folate [extracellular] -> Folate [cytosol]

6. phosphate transport via diffusion (extracellular to periplasm)
   Phosphate [extracellular] -> Phosphate [cytosol]

7. L-threonine transport via diffusion (extracellular to periplasm)
   L-Threonine [extracellular] -> L-Threonine [cytosol]

8. Trans-Rxnbwi-115362.Ce.Maizeexp.Val_Val
   L-Valine [extracellular] -> L-Valine [cytosol]

9. calcium (Ca+2) transport via diffusion (extracellular to periplasm)
   Ca2+ [extracellular] -> Ca2+ [cytosol]

10. tryptophan uptake
   L-Tryptophan [extracellular] -> L-Tryptophan [cytosol]

11. chloride (Cl-1) transport via diffusion (extracellular to periplasm)
   Cl- [extracellular] -> Cl- [cytosol]

12. cobalt (Co+2) transport via diffusion (extracellular to periplasm)
   Co2+ [extracellular] -> Co2+ [cytosol]

13. Pantothenate transport via diffusion (extracellular to periplasm)
   PAN [extracellular] -> PAN [cytosol]

14. magnesium transport in/out via permease (no H+), EC 1.A.35.-.-
   Mg [extracellular] -> Mg [cytosol]

15. L-histidine transport via diffusion (extracellular to periplasm)
   L-Histidine [extracellular] -> L-Histidine [cytosol]

16. L-leucine transport via diffusion (extracellular to periplasm)
   L-Leucine [extracellular] -> L-Leucine [cytosol]

17. L-methionine transport via diffusion (extracellular to periplasm)
   L-Methionine [extracellular] -> L-Methionine [cytosol]

18. manganese transport in via permease (no H+)
   Mn2+ [extracellular] -> Mn2+ [cytosol]

19. TRANS-RXN0-240.cp
   BIOT [extracellular] -> BIOT [cytosol]

20. L-isoleucine transport via diffusion (extracellular to periplasm)
   L-Isoleucine [extracellular] -> L-Isoleucine [cytosol]

21. L-lysine transport via diffusion (extracellular to periplasm)
   L-Lysine [extracellular] -> L-Lysine [cytosol]

22. Potassium uptake, EC 1.A.1.-.-
   K+ [extracellular] -> K+ [cytosol]

23. Pyridoxine active transporter
   H2O [cytosol] + ATP [cytosol] + Pyridoxol [extracellular] -> Pyridoxol [cytosol] + ADP [cytosol] + Phosphate [cytosol] + H+ [cytosol]

24. L-cysteine transport via diffusion (extracellular to periplasm)
   L-Cysteine [extracellular] -> L-Cysteine [cytosol]

25. Riboflavin permease
   Riboflavin [extracellular] -> Riboflavin [cytosol]

26. L-serine via sodium symport (periplasm)
   L-Serine [extracellular] + Na+ [extracellular] -> L-Serine [cytosol] + Na+ [cytosol]

27. glycine transport in via sodium symport (periplasm)
   Glycine [extracellular] + Na+ [extracellular] -> Glycine [cytosol] + Na+ [cytosol]

28. L-phenylalanine transport via diffusion (extracellular to periplasm)
   L-Phenylalanine [extracellular] -> L-Phenylalanine [cytosol]

29. aspartate-glutamate peroxisomal shuttle
   L-Glutamate [extracellular] + L-Aspartate [extracellular] -> L-Glutamate [cytosol] + L-Aspartate [cytosol]

30. Asparagine/Na+ symporter
   L-Asparagine [extracellular] + Na+ [extracellular] -> L-Asparagine [cytosol] + Na+ [cytosol]

31. D-Glucose Transport Via Pep:Pyr Pts
   D-Glucose [extracellular] + Phosphoenolpyruvate [cytosol] -> Pyruvate [cytosol] + D-glucose-6-phosphate [cytosol]

32. Na+ Glutamine symporter
   L-Glutamine [extracellular] + Na+ [extracellular] -> L-Glutamine [cytosol] + Na+ [cytosol]

Subsystem: Transport